MetaCyc:Rubisco shunt in an organism or community that the file does not name
Subsystem of Model Exported from COBRA Toolbox (emilpaulitz/PCM), a genome-scale metabolic model of an organism or community that the file does not name. It holds 33 reactions and 19 genes.

- Adenosine 5-diphosphate + Phosphoenolpyruvate + H+, proton + 0.00453322 prot_G00100 + 0.00474052 prot_G00932 → Adenosine 5-triphosphate + Pyruvate in the chloroplast. Pyr kinase (EC 2.7.1.40), encoded by ATKyr_1_1G38990 and ATKyr_1_3G32170. Rhea 18157, 18158; KEGG R00200; MetaNetX MNXR103371.
- Adenosine 5-triphosphate + Ribulose 5-phosphate + 0.0168559 prot_G00261 → Adenosine 5-diphosphate + H+, proton + Ribulose 1,5-bisphosphate in the chloroplast. Ru5P kinase (EC 2.7.1.19), encoded by ATKyr_1_1G38610. Rhea 19365, 19366; KEGG R01523; MetaNetX MNXR191166.
- Adenosine 5-diphosphate + Phosphoenolpyruvate + H+, proton + 0.00474052 prot_G00932 + 0.00459929 prot_G01538 → Adenosine 5-triphosphate + Pyruvate in the chloroplast. Pyr kinase (EC 2.7.1.40), encoded by ATKyr_1_3G32170 and ATKyr_1_5G51820. Rhea 18157, 18158; KEGG R00200; MetaNetX MNXR103371.
- 2 H+, proton + Xylulose 5-phosphate + Erythrose 4-phosphate + 0.173307 prot_G00522 → D-Fructose 6-phosphate + Glyceraldehyde 3-phosphate in the chloroplast. D-Fructose 6-phosphate:D-glyceraldehyde-3-phosphate glycolaldehyde transferase (reversible) (EC 2.2.1.1), encoded by ATKyr_1_2G45670. Rhea 27626, 27627; KEGG R01067; MetaNetX MNXR106812.
- D-Fructose 6-phosphate + Glyceraldehyde 3-phosphate + 0.173307 prot_G00522 → 2 H+, proton + Xylulose 5-phosphate + Erythrose 4-phosphate in the chloroplast. D-Fructose 6-phosphate:D-glyceraldehyde-3-phosphate glycolaldehyde transferase (EC 2.2.1.1), encoded by ATKyr_1_2G45670. Rhea 27626, 27627; KEGG R01067; MetaNetX MNXR106812.
- 2 H+, proton + Xylulose 5-phosphate + Erythrose 4-phosphate + 0.173354 prot_G00903 → D-Fructose 6-phosphate + Glyceraldehyde 3-phosphate in the chloroplast. D-Fructose 6-phosphate:D-glyceraldehyde-3-phosphate glycolaldehyde transferase (reversible) (EC 2.2.1.1), encoded by ATKyr_1_3G55550. Rhea 27626, 27627; KEGG R01067; MetaNetX MNXR106812.
- D-Fructose 6-phosphate + Glyceraldehyde 3-phosphate + 0.173354 prot_G00903 → 2 H+, proton + Xylulose 5-phosphate + Erythrose 4-phosphate in the chloroplast. D-Fructose 6-phosphate:D-glyceraldehyde-3-phosphate glycolaldehyde transferase (EC 2.2.1.1), encoded by ATKyr_1_3G55550. Rhea 27626, 27627; KEGG R01067; MetaNetX MNXR106812.
- 2 H+, proton + Glyceraldehyde 3-phosphate + Sedoheptulose 7-phosphate + 0.850897 prot_G01338 → D-Fructose 6-phosphate + Erythrose 4-phosphate in the chloroplast. sedoheptulose-7-phosphate:D-glyceraldehyde-3-phosphate glyceronetransferase (EC 2.2.1.2), encoded by ATKyr_1_5G21210. Rhea 17053, 17054; KEGG R08575; MetaNetX MNXR112107.
- D-Fructose 6-phosphate + Erythrose 4-phosphate + 0.496039 prot_G01338 → 2 H+, proton + Glyceraldehyde 3-phosphate + Sedoheptulose 7-phosphate in the chloroplast. sedoheptulose-7-phosphate:D-glyceraldehyde-3-phosphate glyceronetransferase (reversible) (EC 2.2.1.2), encoded by ATKyr_1_5G21210. Rhea 17053, 17054; KEGG R08575; MetaNetX MNXR112107.
- Xylulose 5-phosphate + 0.000975235 prot_G01289 → Ribulose 5-phosphate in the chloroplast. D-Ribulose-5-phosphate 3-epimerase (reversible) (EC 5.1.3.1), encoded by ATKyr_1_5G60110. Rhea 13677, 13678; KEGG R01529; MetaNetX MNXR104083.
- Ribulose 5-phosphate + 0.000975235 prot_G01289 → Xylulose 5-phosphate in the chloroplast. D-Ribulose-5-phosphate 3-epimerase (EC 5.1.3.1), encoded by ATKyr_1_5G60110. Rhea 13677, 13678; KEGG R01529; MetaNetX MNXR104083.
- H2O, water + Ribulose 1,5-bisphosphate + CO2, carbon dioxide + 1.14905 prot_G00267 + 2.68069 prot_G01653 → 2 H+, proton + 2 3-Phosphoglycerate + rubisco carboxylation/oxygenation constraint in the chloroplast. RuBisCO (EC 4.1.1.39), encoded by ATKyr_1_CG10260 and ATKyr_1_1G59830. Rhea 23124, 23125; KEGG R00024; MetaNetX MNXR191185.
- 3-Phosphoglycerate + 0.0163941 prot_G00154 → 2-Phosphoglycerate in the chloroplast. D-phosphoglycerate 2,3-phosphomutase (reversible) (EC 5.4.2.11, 5.4.2.12), encoded by ATKyr_1_1G30620. Rhea 15901, 15902; KEGG R01518; MetaNetX MNXR102547.
- 2-Phosphoglycerate + 0.0517645 prot_G00123 → H2O, water + Phosphoenolpyruvate in the chloroplast. 2-phospho-D-glycerate hydro-lyase (phosphoenolpyruvate-forming) (EC 4.2.1.11), encoded by ATKyr_1_1G66370. Rhea 10164, 10165; KEGG R00658; MetaNetX MNXR97932.
- H2O, water + Phosphoenolpyruvate + 0.349452 prot_G00123 → 2-Phosphoglycerate in the chloroplast. 2-phospho-D-glycerate hydro-lyase (phosphoenolpyruvate-forming) (reversible) (EC 4.2.1.11), encoded by ATKyr_1_1G66370. Rhea 10164, 10165; KEGG R00658; MetaNetX MNXR97932.
- 2-Phosphoglycerate + 0.00271528 prot_G00154 → 3-Phosphoglycerate in the chloroplast. D-phosphoglycerate 2,3-phosphomutase (EC 5.4.2.11, 5.4.2.12), encoded by ATKyr_1_1G30620. Rhea 15901, 15902; KEGG R01518; MetaNetX MNXR102547.
- 3-Phosphoglycerate + 0.016358 prot_G00329 → 2-Phosphoglycerate in the chloroplast. D-phosphoglycerate 2,3-phosphomutase (reversible) (EC 5.4.2.11, 5.4.2.12), encoded by ATKyr_1_1G70250. Rhea 15901, 15902; KEGG R01518; MetaNetX MNXR102547.
- 2-Phosphoglycerate + 0.00270929 prot_G00329 → 3-Phosphoglycerate in the chloroplast. D-phosphoglycerate 2,3-phosphomutase (EC 5.4.2.11, 5.4.2.12), encoded by ATKyr_1_1G70250. Rhea 15901, 15902; KEGG R01518; MetaNetX MNXR102547.
- H2O, water + Ribulose 1,5-bisphosphate + CO2, carbon dioxide + 1.14932 prot_G01280 + 3.0458 prot_G01591 → 2 H+, proton + 2 3-Phosphoglycerate + rubisco carboxylation/oxygenation constraint in the chloroplast. RuBisCO (EC 4.1.1.39), encoded by ATKyr_1_CG10390 and ATKyr_1_5G38030. Rhea 23124, 23125; KEGG R00024; MetaNetX MNXR191185.
- H2O, water + Ribulose 1,5-bisphosphate + CO2, carbon dioxide + 1.15244 prot_G01442 + 3.0458 prot_G01647 → 2 H+, proton + 2 3-Phosphoglycerate + rubisco carboxylation/oxygenation constraint in the chloroplast. RuBisCO (EC 4.1.1.39), encoded by ATKyr_1_CG10510 and ATKyr_1_5G38010. Rhea 23124, 23125; KEGG R00024; MetaNetX MNXR191185.
- H2O, water + Ribulose 1,5-bisphosphate + CO2, carbon dioxide + 1.15461 prot_G01501 + 3.0458 prot_G01647 → 2 H+, proton + 2 3-Phosphoglycerate + rubisco carboxylation/oxygenation constraint in the chloroplast. RuBisCO (EC 4.1.1.39), encoded by ATKyr_1_CG10510 and ATKyr_1_5G38020. Rhea 23124, 23125; KEGG R00024; MetaNetX MNXR191185.
- H2O, water + Ribulose 1,5-bisphosphate + CO2, carbon dioxide + 1.14932 prot_G01280 + 3.0458 prot_G01647 → 2 H+, proton + 2 3-Phosphoglycerate + rubisco carboxylation/oxygenation constraint in the chloroplast. RuBisCO (EC 4.1.1.39), encoded by ATKyr_1_CG10510 and ATKyr_1_5G38030. Rhea 23124, 23125; KEGG R00024; MetaNetX MNXR191185.
- H2O, water + Ribulose 1,5-bisphosphate + CO2, carbon dioxide + 1.15244 prot_G01442 + 3.0458 prot_G01595 → 2 H+, proton + 2 3-Phosphoglycerate + rubisco carboxylation/oxygenation constraint in the chloroplast. RuBisCO (EC 4.1.1.39), encoded by ATKyr_1_CG10600 and ATKyr_1_5G38010. Rhea 23124, 23125; KEGG R00024; MetaNetX MNXR191185.
- H2O, water + Ribulose 1,5-bisphosphate + CO2, carbon dioxide + 1.15461 prot_G01501 + 3.0458 prot_G01595 → 2 H+, proton + 2 3-Phosphoglycerate + rubisco carboxylation/oxygenation constraint in the chloroplast. RuBisCO (EC 4.1.1.39), encoded by ATKyr_1_CG10600 and ATKyr_1_5G38020. Rhea 23124, 23125; KEGG R00024; MetaNetX MNXR191185.
- H2O, water + Ribulose 1,5-bisphosphate + CO2, carbon dioxide + 1.14932 prot_G01280 + 3.0458 prot_G01595 → 2 H+, proton + 2 3-Phosphoglycerate + rubisco carboxylation/oxygenation constraint in the chloroplast. RuBisCO (EC 4.1.1.39), encoded by ATKyr_1_CG10600 and ATKyr_1_5G38030. Rhea 23124, 23125; KEGG R00024; MetaNetX MNXR191185.
- H2O, water + Ribulose 1,5-bisphosphate + CO2, carbon dioxide + 1.14905 prot_G00267 + 3.0458 prot_G01591 → 2 H+, proton + 2 3-Phosphoglycerate + rubisco carboxylation/oxygenation constraint in the chloroplast. RuBisCO (EC 4.1.1.39), encoded by ATKyr_1_CG10390 and ATKyr_1_1G59830. Rhea 23124, 23125; KEGG R00024; MetaNetX MNXR191185.
- H2O, water + Ribulose 1,5-bisphosphate + CO2, carbon dioxide + 1.14905 prot_G00267 + 3.0458 prot_G01647 → 2 H+, proton + 2 3-Phosphoglycerate + rubisco carboxylation/oxygenation constraint in the chloroplast. RuBisCO (EC 4.1.1.39), encoded by ATKyr_1_CG10510 and ATKyr_1_1G59830. Rhea 23124, 23125; KEGG R00024; MetaNetX MNXR191185.
- H2O, water + Ribulose 1,5-bisphosphate + CO2, carbon dioxide + 1.14905 prot_G00267 + 3.0458 prot_G01595 → 2 H+, proton + 2 3-Phosphoglycerate + rubisco carboxylation/oxygenation constraint in the chloroplast. RuBisCO (EC 4.1.1.39), encoded by ATKyr_1_CG10600 and ATKyr_1_1G59830. Rhea 23124, 23125; KEGG R00024; MetaNetX MNXR191185.
- H2O, water + Ribulose 1,5-bisphosphate + CO2, carbon dioxide + 1.15244 prot_G01442 + 2.68069 prot_G01653 → 2 H+, proton + 2 3-Phosphoglycerate + rubisco carboxylation/oxygenation constraint in the chloroplast. RuBisCO (EC 4.1.1.39), encoded by ATKyr_1_CG10260 and ATKyr_1_5G38010. Rhea 23124, 23125; KEGG R00024; MetaNetX MNXR191185.
- H2O, water + Ribulose 1,5-bisphosphate + CO2, carbon dioxide + 1.15461 prot_G01501 + 2.68069 prot_G01653 → 2 H+, proton + 2 3-Phosphoglycerate + rubisco carboxylation/oxygenation constraint in the chloroplast. RuBisCO (EC 4.1.1.39), encoded by ATKyr_1_CG10260 and ATKyr_1_5G38020. Rhea 23124, 23125; KEGG R00024; MetaNetX MNXR191185.
- H2O, water + Ribulose 1,5-bisphosphate + CO2, carbon dioxide + 1.14932 prot_G01280 + 2.68069 prot_G01653 → 2 H+, proton + 2 3-Phosphoglycerate + rubisco carboxylation/oxygenation constraint in the chloroplast. RuBisCO (EC 4.1.1.39), encoded by ATKyr_1_CG10260 and ATKyr_1_5G38030. Rhea 23124, 23125; KEGG R00024; MetaNetX MNXR191185.
- H2O, water + Ribulose 1,5-bisphosphate + CO2, carbon dioxide + 1.15244 prot_G01442 + 3.0458 prot_G01591 → 2 H+, proton + 2 3-Phosphoglycerate + rubisco carboxylation/oxygenation constraint in the chloroplast. RuBisCO (EC 4.1.1.39), encoded by ATKyr_1_CG10390 and ATKyr_1_5G38010. Rhea 23124, 23125; KEGG R00024; MetaNetX MNXR191185.
- H2O, water + Ribulose 1,5-bisphosphate + CO2, carbon dioxide + 1.15461 prot_G01501 + 3.0458 prot_G01591 → 2 H+, proton + 2 3-Phosphoglycerate + rubisco carboxylation/oxygenation constraint in the chloroplast. RuBisCO (EC 4.1.1.39), encoded by ATKyr_1_CG10390 and ATKyr_1_5G38020. Rhea 23124, 23125; KEGG R00024; MetaNetX MNXR191185.

Genes: ATKyr_1_1G38990, ATKyr_1_3G32170, ATKyr_1_5G51820, ATKyr_1_1G66370, ATKyr_1_2G45670, ATKyr_1_3G55550, ATKyr_1_1G30620, ATKyr_1_1G70250, ATKyr_1_5G60110, ATKyr_1_5G21210, ATKyr_1_CG10260, ATKyr_1_1G59830, ATKyr_1_CG10390, ATKyr_1_5G38030, ATKyr_1_CG10510, ATKyr_1_5G38010, ATKyr_1_5G38020, ATKyr_1_CG10600, ATKyr_1_1G38610